Riboflavin metabolism in Acidithiobacillus caldus
Subsystem of Acidithiobacillus_caldus_ac_classic_2_SEED_model (wupeng1998/Acidithiobacillus-Ameehan), a genome-scale metabolic model of Acidithiobacillus caldus. It holds 9 reactions and 5 genes.
The model file names no subsystems; reactions are grouped by the subsystem or pathway that their identifiers have in BiGG, VMH, KEGG or MetaCyc, so a group may be only a fragment of its pathway.

1. D ribulose 5 phosphate formate lyase L 3 4 dihydroxybutan 2 one 4 phosphate forming, EC 4.1.99.12
   D-Ribulose5-phosphate → Formate + H+ + 3-4-dihydroxy-2-butanone4-phosphate  (cytosol_0)
   Genes: fig|6666666.949559.peg.1287 and fig|6666666.949559.peg.1287

2. 5 amino 6 D ribitylaminouracil butanedionetransferase, EC 2.5.1.78
   4--1-D-Ribitylamino-5-aminouracil + 3-4-dihydroxy-2-butanone4-phosphate ⇌ 2 H2O + Phosphate + H+ + 6-7-Dimethyl-8--1-D-ribityllumazine  (cytosol_0)
   Genes: fig|6666666.949559.peg.1288

3. 6 7 Dimethyl 8 1 D ribityllumazine 6 7 dimethyl 8 1 D ribityllumazine 2 3 butanediyltransferase, EC 2.5.1.9
   H+ + 2 6-7-Dimethyl-8--1-D-ribityllumazine → Riboflavin + 4--1-D-Ribitylamino-5-aminouracil  (cytosol_0)
   Genes: fig|6666666.949559.peg.1286

4. ATP:riboflavin 5'-phosphotransferase, EC 2.7.1.26
   ATP + Riboflavin ⇌ ADP + FMN + H+  (cytosol_0)
   Genes: fig|6666666.949559.peg.68 and fig|6666666.949559.peg.68

5. ATP:FMN adenylyltransferase, EC 2.7.7.2
   ATP + FMN → PPi + FAD  (cytosol_0)
   Genes: fig|6666666.949559.peg.68 and fig|6666666.949559.peg.68

6. GTP 7 8 8 9 dihydrolase diphosphate forming, EC 3.5.4.25
   3 H2O + GTP → PPi + Formate + 3 H+ + 2,5-Diamino-6-(5'-phosphoribosylamino)-4-pyrimidineone  (cytosol_0)
   Genes: fig|6666666.949559.peg.1287

7. 2 5 Diamino 6 hydroxy 4 5 phosphoribosylamino pyrimidine 2 aminohydrolase, EC 3.5.4.26
   H2O + H+ + 2,5-Diamino-6-(5'-phosphoribosylamino)-4-pyrimidineone → NH3 + 5-Amino-6--5-phosphoribosylaminouracil  (cytosol_0)
   Genes: fig|6666666.949559.peg.1285 and fig|6666666.949559.peg.1285

8. 5-amino-6-(5-phosphoribitylamino)uracil:NADP+ 1'-oxidoreductase, EC 1.1.1.193
   NADP + 5-Amino-6--5-phosphoribitylaminouracil ⇌ NADPH + H+ + 5-Amino-6--5-phosphoribosylaminouracil  (cytosol_0)
   Genes: fig|6666666.949559.peg.1285 or fig|6666666.949559.peg.1285

9. pyrimidine phosphatase, EC 3.1.3.-, 3.1.3.104
   5-Amino-6--5-phosphoribitylaminouracil + H2O → 4--1-D-Ribitylamino-5-aminouracil + Phosphate  (cytosol_0)
   Genes: unknown gene

Genes: fig|6666666.949559.peg.1287, fig|6666666.949559.peg.68, fig|6666666.949559.peg.1288, fig|6666666.949559.peg.1286, fig|6666666.949559.peg.1285